One subsystem of bin_011 (David-Lee86/min-com-choc), a genome-scale metabolic model of an organism or community that the file does not name: 8 reactions and 12 genes.

1. L-Glutamate racemase
   L-glutamate -> D-glutamate  (cytosol)
   Genes: bin_011_contig14_41444_42151_+

2. UDP-N-acetylmuramoyl-L-alanine:D-glutamate ligase(ADP-forming)
   UDP-N-acetyl-α-D-muramoyl-L-alanine + D-glutamate + ATP -> UDP-N-acetyl-α-D-muramoyl-L-alanyl-D-glutamate + phosphate + ADP + H+  (cytosol)
   Genes: (bin_011_contig9_65586_65873_-) or (bin_011_contig9_64475_64693_-) or (bin_011_contig9_64720_65586_-)

3. UDP-N-acetylmuramoyl-L-alanyl-D-glutamate:L-lysine ligase
   UDP-N-acetyl-α-D-muramoyl-L-alanyl-D-glutamate + L-lysine + ATP -> H+ + phosphate + UDP-N-acetyl-α-D-muramoyl-L-alanyl-γ-D-glutamyl-L-lysine + ADP  (cytosol)
   Genes: (bin_011_contig6_119282_120838_-) or (bin_011_contig6_120843_122378_-)

4. UDP-N-acetylmuramoyl-L-alanyl-D-glutamyl-L-lysine:alanyl-D-alanine
   UDP-N-acetyl-α-D-muramoyl-L-alanyl-γ-D-glutamyl-L-lysine + D-alanyl-D-alanine + ATP -> H+ + UDP-N-acetyl-α-D-muramoyl-L-alanyl-γ-D-glutamyl-L-lysyl-D-alanyl-D-alanine + phosphate + ADP  (cytosol)
   Genes: bin_011_contig32_18406_19665_-

5. D-AlanineD-Alanine ligase (ADP-forming)
   2 D-alanine + ATP -> H+ + D-alanyl-D-alanine + phosphate + ADP  (cytosol)
   Genes: (bin_011_contig29_16062_16400_-) or (bin_011_contig29_16436_17248_-)

6. Phosphoenolpyruvate:UDP-N-acetyl-D-glucosamine
   UDP-N-acetyl-α-D-glucosamine + phosphoenolpyruvate -> UDP-N-acetyl-α-D-glucosamine-enolpyruvate + phosphate  (cytosol)
   Genes: bin_011_contig32_24535_25803_-

7. UDP-N-acetylmuramate:NADP+ oxidoreductase
   H+ + NADPH + UDP-N-acetyl-α-D-glucosamine-enolpyruvate -> NADP+ + UDP-N-acetyl-α-D-muramate  (cytosol)
   Genes: bin_011_contig31_23407_24303_-

8. UDP-N-acetylmuramate:L-alanine ligase (ADP-forming)
   L-alanine + UDP-N-acetyl-α-D-muramate + ATP -> H+ + UDP-N-acetyl-α-D-muramoyl-L-alanine + phosphate + ADP  (cytosol)
   Genes: bin_011_contig24_121950_123218_-

Genes: bin_011_contig14_41444_42151_+, bin_011_contig32_18406_19665_-, bin_011_contig29_16062_16400_-, bin_011_contig29_16436_17248_-, bin_011_contig24_121950_123218_-, bin_011_contig32_24535_25803_-, bin_011_contig9_65586_65873_-, bin_011_contig9_64475_64693_-, bin_011_contig9_64720_65586_-, bin_011_contig31_23407_24303_-, bin_011_contig6_119282_120838_-, bin_011_contig6_120843_122378_-

Subsystem: UDP-N-acetylmuramoyl-pentapeptide biosynthesis II (lysine-containing)